One subsystem of SRR9205538.asm1 (Gibbons-Lab/2021_microbiome_course_data), a genome-scale metabolic model of an organism or community that the file does not name: 107 reactions and 55 genes.
The model file names no subsystems; reactions are grouped by the subsystem or pathway that their identifiers have in BiGG, VMH, KEGG or MetaCyc, so a group may be only a fragment of its pathway.

1. 3 methylbutanoic acid transport H symport
   3 methylbutanoic acid [cytosol] + H+ [cytosol] <=> 3 methylbutanoic acid [extracellular space] + H+ [extracellular space]

2. Trans-4-Hydroxy-L-proline transport (transport mechanism unknown - evidence from biolog data)
   Trans 4 Hydroxy L proline [extracellular space] <=> Trans 4 Hydroxy L proline [cytosol]

3. N-Acetyl-D-glucosamine transport via PEP:Pyr PTS
   N-Acetyl-D-glucosamine [extracellular space] + Phosphoenolpyruvate [cytosol] => N-Acetyl-D-glucosamine 6-phosphate [cytosol] + Pyruvate [cytosol]
   Genes: k141_61_62
   MetaNetX MNXR95253

4. Galactose transport via PTS
   D-Galactose [extracellular space] + Phosphoenolpyruvate [cytosol] <=> D-Galactose 6-phosphate [cytosol] + Pyruvate [cytosol]
   Genes: k141_61_62

5. L-alanine transport via ABC system
   L-Alanine [extracellular space] + ATP [cytosol] + H2O [cytosol] => ADP [cytosol] + L-Alanine [cytosol] + H+ [cytosol] + Phosphate [cytosol]
   Genes: k141_10_28 or k141_12_19 or k141_60_8
   MetaNetX MNXR95703

6. ARBT6Pt
   Arbutin 6-phosphate [extracellular space] <=> Arbutin 6-phosphate [cytosol]

7. Arbutin transport via PEPPyr PTS
   Arbutin [extracellular space] + Phosphoenolpyruvate [cytosol] => Arbutin 6-phosphate [cytosol] + Pyruvate [cytosol]
   Genes: k141_61_62
   Rhea 34943, 34944; MetaNetX MNXR95932

8. L-arabinose transport via proton symport
   L-Arabinose [extracellular space] + H+ [extracellular space] => L-Arabinose [cytosol] + H+ [cytosol]
   Genes: k141_57_205
   MetaNetX MNXR95936

9. L-aspartate transport via ABC system, EC 3.6.3.21
   L-Aspartate [extracellular space] + ATP [cytosol] + H2O [cytosol] => ADP [cytosol] + L-Aspartate [cytosol] + H+ [cytosol] + Phosphate [cytosol]
   Genes: k141_10_28 or k141_32_83 or k141_60_8
   Rhea 29039, 29040; MetaNetX MNXR96103

10. Calcium efflux  via ABC system, EC 3.6.3.8
   ATP [cytosol] + Calcium [cytosol] + H2O [cytosol] => ADP [cytosol] + Calcium [extracellular space] + H+ [cytosol] + Phosphate [cytosol]
   Genes: k141_35_214
   Rhea 18105, 18106; MetaNetX MNXR96435

11. Cadmium transport out via ABC system, EC 3.6.3.3, 3.6.3.46
   ATP [cytosol] + Cadmium [cytosol] + H2O [cytosol] => ADP [cytosol] + Cadmium [extracellular space] + H+ [cytosol] + Phosphate [cytosol]
   Genes: k141_57_198 or k141_57_93
   Rhea 12132, 12133; MetaNetX MNXR96495

12. Cadminum transport out via antiport
   Cadmium [cytosol] + H+ [extracellular space] + Potassium [extracellular space] => Cadmium [extracellular space] + H+ [cytosol] + Potassium [cytosol]
   Genes: k141_57_34
   MetaNetX MNXR96498

13. Choline transport via ABC system
   ATP [cytosol] + Choline [extracellular space] + H2O [cytosol] => ADP [cytosol] + Choline [cytosol] + H+ [cytosol] + Phosphate [cytosol]
   Genes: k141_49_78 or k141_60_77
   Rhea 38715, 38716; MetaNetX MNXR96691

14. L-cysteine transport via ABC system, EC 3.6.3.21
   ATP [cytosol] + L-Cysteine [extracellular space] + H2O [cytosol] => ADP [cytosol] + L-Cysteine [cytosol] + H+ [cytosol] + Phosphate [cytosol]
   Genes: k141_10_28 or k141_27_202 or k141_60_8
   Rhea 29783, 29784; MetaNetX MNXR97025

15. Major Facilitator(MFS) TCDB:2.A.1.14.6
   Chloride [extracellular space] <=> Chloride [cytosol]
   Genes: k141_49_143
   Rhea 29823, 29824; MetaNetX MNXR96797

16. D-alanine transport via proton symport
   D-Alanine [extracellular space] + H+ [extracellular space] => D-Alanine [cytosol] + H+ [cytosol]
   Genes: k141_57_233
   Rhea 28903, 28904; MetaNetX MNXR97135

17. Dodecanoate transport via proton symport
   Dodecanoate (n-C12:0) [periplasm] + H+ [periplasm] => Dodecanoate (n-C12:0) [cytosol] + H+ [cytosol]
   MetaNetX MNXR97210

18. Dihydroxyacetone transport via facilitated diffusion
   Dihydroxyacetone [extracellular space] <=> Dihydroxyacetone [cytosol]
   Genes: k141_63_77
   MetaNetX MNXR97367

19. Diacetyl diffusion
   Diacetyl [cytosol] <=> Diacetyl [extracellular space]

20. D-serine transport via proton symport
   H+ [extracellular space] + D-Serine [extracellular space] => H+ [cytosol] + D-Serine [cytosol]
   Genes: k141_57_233
   MetaNetX MNXR97798

21. Ethanolamine transport inout via proton symport
   Ethanolamine [extracellular space] + H+ [extracellular space] => Ethanolamine [cytosol] + H+ [cytosol]
   MetaNetX MNXR97975

22. Iron (II) transport via ABC system
   ATP [cytosol] + Fe2+ [extracellular space] + H2O [cytosol] => ADP [cytosol] + Fe2+ [cytosol] + H+ [cytosol] + Phosphate [cytosol]
   Genes: k141_57_355 or k141_61_44
   MetaNetX MNXR99504

23. Iron (III) transport via ABC system, EC 3.6.3.30
   ATP [cytosol] + Iron (Fe3+) [extracellular space] + H2O [cytosol] => ADP [cytosol] + Iron (Fe3+) [cytosol] + H+ [cytosol] + Phosphate [cytosol]
   Genes: k141_57_355 or k141_57_356 or k141_57_88 or k141_63_202 or (k141_12_19 and k141_60_8) or (k141_57_355 and k141_57_356) or (k141_57_356 and k141_63_202)
   Rhea 12332, 12333; MetaNetX MNXR99525

24. Iron  III  dicitrate transport via ABC system
   ATP [cytosol] + 2 Citrate [extracellular space] + Iron (Fe3+) [extracellular space] + H2O [cytosol] => ADP [cytosol] + 2 Citrate [cytosol] + Iron (Fe3+) [cytosol] + H+ [cytosol] + Phosphate [cytosol]
   Genes: k141_57_356 or k141_57_400 or (k141_57_356 and k141_57_88)
   MetaNetX MNXR99538

25. Formate transport in via proton symport
   Formate [extracellular space] + H+ [extracellular space] => Formate [cytosol] + H+ [cytosol]
   Genes: k141_27_169
   MetaNetX MNXR99621

26. D-fructose transport via PEP:Pyr PTS
   D-Fructose [extracellular space] + Phosphoenolpyruvate [cytosol] => D-Fructose 1-phosphate [cytosol] + Pyruvate [cytosol]
   Genes: k141_61_62
   MetaNetX MNXR99661

27. D-fructose transport in via proton symport (periplasm)
   D-Fructose [periplasm] + H+ [periplasm] => D-Fructose [cytosol] + H+ [cytosol]
   Genes: k141_57_205
   MetaNetX MNXR99664

28. Galactitol transport via PEP:Pyr PTS
   Galactitol [extracellular space] + Phosphoenolpyruvate [cytosol] => Galactitol 1-phosphate [cytosol] + Pyruvate [cytosol]
   Genes: k141_61_62
   MetaNetX MNXR100018

29. D-Galacturonate transport (transport mechanism unknown - evidence from biolog data)
   D-Galacturonate [extracellular space] <=> D-Galacturonate [cytosol]

30. D-galacturonate transport via proton symport, reversible
   D-Galacturonate [extracellular space] + H+ [extracellular space] => D-Galacturonate [cytosol] + H+ [cytosol]
   Genes: k141_63_17
   MetaNetX MNXR100020

31. D galactose transport in via proton symport
   D-Galactose [extracellular space] + H+ [extracellular space] => D-Galactose [cytosol] + H+ [cytosol]
   Genes: k141_2_19 or k141_57_205
   Rhea 29019, 29020; MetaNetX MNXR100026

32. D-glucosamine transport via PEP:Pyr PTS
   D-Glucosamine [extracellular space] + Phosphoenolpyruvate [cytosol] => D-Glucosamine 6-phosphate [cytosol] + Pyruvate [cytosol]
   Genes: k141_61_62
   MetaNetX MNXR100034

33. D-glucuronate transport via proton symport, reversible
   D-Glucuronate [extracellular space] + H+ [extracellular space] => D-Glucuronate [cytosol] + H+ [cytosol]
   Genes: k141_63_148 or k141_63_17
   Rhea 28955, 28956; MetaNetX MNXR100234

34. D-glucose transport via PEP:Pyr PTS
   D-Glucose [extracellular space] + Phosphoenolpyruvate [cytosol] => D-Glucose 6-phosphate [cytosol] + Pyruvate [cytosol]
   Genes: k141_61_62
   MetaNetX MNXR100237

35. L-glutamine transport via ABC system, EC 3.6.3.21
   ATP [cytosol] + L-Glutamine [extracellular space] + H2O [cytosol] => ADP [cytosol] + L-Glutamine [cytosol] + H+ [cytosol] + Phosphate [cytosol]
   Genes: k141_10_28 or k141_27_202 or k141_32_83 or k141_60_194 or k141_60_8
   Rhea 29895, 29896; MetaNetX MNXR100258

36. Glucan transport via ATP transporter
   ATP [cytosol] + Beta-1,3/1,4-glucan (Barley, n=6, Glc beta1->3,4 Glc) [extracellular space] + H2O [cytosol] => ADP [cytosol] + Beta-1,3/1,4-glucan (Barley, n=6, Glc beta1->3,4 Glc) [cytosol] + H+ [cytosol] + Phosphate [cytosol]
   MetaNetX MNXR100279

37. Glucan transport via ATP transporter
   ATP [cytosol] + Beta-1,3/1,4-glucan (Barley, n=4, Glc beta1->3,4 Glc) [extracellular space] + H2O [cytosol] => ADP [cytosol] + Beta-1,3/1,4-glucan (Barley, n=4, Glc beta1->3,4 Glc) [cytosol] + H+ [cytosol] + Phosphate [cytosol]
   MetaNetX MNXR100280

38. L-glutamate transport via ABC system, EC 3.6.3.21
   ATP [cytosol] + L-Glutamate [extracellular space] + H2O [cytosol] => ADP [cytosol] + L-Glutamate [cytosol] + H+ [cytosol] + Phosphate [cytosol]
   Genes: k141_10_28 or k141_32_83 or k141_60_8
   Rhea 29035, 29036; MetaNetX MNXR100299

39. Glycerol 3 phosphate transport in via proton symport
   Glycerol 3-phosphate [extracellular space] + H+ [extracellular space] => Glycerol 3-phosphate [cytosol] + H+ [cytosol]
   Genes: k141_49_70
   MetaNetX MNXR100309

40. Glycine betaine transport via ABC system
   ATP [cytosol] + Glycine betaine [extracellular space] + H2O [cytosol] => ADP [cytosol] + Glycine betaine [cytosol] + H+ [cytosol] + Phosphate [cytosol]
   Genes: k141_12_19 or k141_49_78 or k141_57_88 or k141_60_77
   Rhea 32783, 32784; MetaNetX MNXR100314

41. Glycerol-3-phosphate : phosphate antiporter
   Glycerol 3-phosphate [extracellular space] + Phosphate [cytosol] => Glycerol 3-phosphate [cytosol] + Phosphate [extracellular space]
   Genes: k141_49_70
   Rhea 29015, 29016; MetaNetX MNXR100321

42. Glycine transport via ABC system
   ATP [cytosol] + Glycine [periplasm] + H2O [cytosol] => ADP [cytosol] + Glycine [cytosol] + H+ [cytosol] + Phosphate [cytosol]
   Genes: k141_12_19 or k141_32_83
   MetaNetX MNXR100367

43. Glutathione transport
   ATP [cytosol] + Reduced glutathione [extracellular space] + H2O [cytosol] => ADP [cytosol] + Reduced glutathione [cytosol] + H+ [cytosol] + Phosphate [cytosol]
   Genes: k141_27_202 or k141_32_83

44. H2s transport (diffusion)
   Hydrogen sulfide [cytosol] <=> Hydrogen sulfide [extracellular space]
   Genes: none (spontaneous)
   MetaNetX MNXR100494

45. Hexadecanoate transport via proton symport
   H+ [periplasm] + Hexadecanoate (n-C16:0) [periplasm] => H+ [cytosol] + Hexadecanoate (n-C16:0) [cytosol]
   MetaNetX MNXR100583

46. L-histidine transport via ABC system, EC 3.6.3.21
   ATP [cytosol] + H2O [cytosol] + L-Histidine [extracellular space] => ADP [cytosol] + H+ [cytosol] + L-Histidine [cytosol] + Phosphate [cytosol]
   Genes: k141_10_28 or k141_49_74 or k141_60_8
   Rhea 29891, 29892; MetaNetX MNXR100644

47. L-isoleucine transport via ABC system
   ATP [cytosol] + H2O [cytosol] + L-Isoleucine [extracellular space] => ADP [cytosol] + H+ [cytosol] + L-Isoleucine [cytosol] + Phosphate [cytosol]
   Genes: k141_10_28 or k141_12_19 or k141_60_8
   Rhea 29819, 29820; MetaNetX MNXR100821

48. Myo-Inositol transport (transport mechanism unknown - evidence from biolog data)
   Myo-Inositol [extracellular space] <=> Myo-Inositol [cytosol]

49. Inositol transport in via ABC transport
   ATP [cytosol] + H2O [cytosol] + Myo-Inositol [extracellular space] => ADP [cytosol] + H+ [cytosol] + Myo-Inositol [cytosol] + Phosphate [cytosol]
   Genes: k141_60_8
   MetaNetX MNXR100846

50. Inositol transport in via proton symport
   H+ [extracellular space] + Myo-Inositol [extracellular space] => H+ [cytosol] + Myo-Inositol [cytosol]
   Genes: k141_57_205
   MetaNetX MNXR100841

51. Potassium ABC transporter, EC 3.6.3.10, 3.6.3.12
   ATP [cytosol] + H2O [cytosol] + Potassium [extracellular space] => ADP [cytosol] + H+ [cytosol] + Potassium [cytosol] + Phosphate [cytosol]
   Genes: k141_57_197 or k141_57_198 or (k141_57_197 and k141_57_198) or (k141_57_197 and k141_57_198 and k141_57_199)
   Rhea 16777, 16778; MetaNetX MNXR100657

52. L-leucine transport via ABC system
   ATP [cytosol] + H2O [cytosol] + L-Leucine [extracellular space] => ADP [cytosol] + H+ [cytosol] + L-Leucine [cytosol] + Phosphate [cytosol]
   Genes: k141_10_28 or k141_12_19 or k141_60_8
   Rhea 29807, 29808; MetaNetX MNXR101054

53. L-leucine transport in via sodium symport
   L-Leucine [periplasm] + Sodium [periplasm] <=> L-Leucine [cytosol] + Sodium [cytosol]
   Rhea 29263, 29264; MetaNetX MNXR101056

54. Laminoribiose transport via ABC-transporter
   ATP [cytosol] + H2O [cytosol] + Laminaribiose [extracellular space] => ADP [cytosol] + H+ [cytosol] + Laminaribiose [cytosol] + Phosphate [cytosol]
   MetaNetX MNXR101099

55. Maltose transport via PEP:Pyr PTS
   Maltose [extracellular space] + Phosphoenolpyruvate [cytosol] => Maltose 6'-phosphate [cytosol] + Pyruvate [cytosol]
   Genes: k141_61_62
   MetaNetX MNXR101363

56. Malate HNa lactate antiporter
   2 H+ [extracellular space] + L-Lactate [cytosol] + L-Malate [extracellular space] + Sodium [cytosol] => 2 H+ [cytosol] + L-Lactate [extracellular space] + L-Malate [cytosol] + Sodium [extracellular space]
   Genes: k141_35_143
   MetaNetX MNXR101369

57. Mannotriose transport via ABC transporter
   ATP [cytosol] + H2O [cytosol] + Mannotriose (beta-1,4) [extracellular space] => ADP [cytosol] + H+ [cytosol] + Mannotriose (beta-1,4) [cytosol] + Phosphate [cytosol]
   MetaNetX MNXR101398

58. D-mannose transport via PEP:Pyr PTS
   D-Mannose [extracellular space] + Phosphoenolpyruvate [cytosol] => D-Mannose 6-phosphate [cytosol] + Pyruvate [cytosol]
   Genes: k141_61_62
   MetaNetX MNXR101401

59. D-methionine transport via ABC system
   ATP [cytosol] + H2O [cytosol] + D-Methionine [extracellular space] => ADP [cytosol] + H+ [cytosol] + D-Methionine [cytosol] + Phosphate [cytosol]
   Genes: k141_27_202 or k141_32_83 or k141_60_194
   Rhea 29767, 29768; MetaNetX MNXR101472

60. L methionine S oxide transport via ABC system
   ATP [cytosol] + H2O [cytosol] + L Methionine S oxide [extracellular space] => ADP [cytosol] + H+ [cytosol] + L Methionine S oxide [cytosol] + Phosphate [cytosol]
   Genes: k141_27_202 or k141_60_194
   MetaNetX MNXR101482

61. L-methionine transport via ABC system
   ATP [cytosol] + H2O [cytosol] + L-Methionine [extracellular space] => ADP [cytosol] + H+ [cytosol] + L-Methionine [cytosol] + Phosphate [cytosol]
   Genes: k141_10_28 or k141_27_202 or k141_32_83 or k141_60_194 or k141_60_8
   Rhea 29779, 29780; MetaNetX MNXR101489

62. Magnesium transport in/out via permease (no H+)
   Magnesium [cytosol] <=> Magnesium [extracellular space]
   Genes: k141_12_86 or k141_60_34 or k141_60_446
   Rhea 29827, 29828; MetaNetX MNXR101507

63. Mannitol transport via PEP:Pyr PTS
   D-Mannitol [extracellular space] + Phosphoenolpyruvate [cytosol] => D-Mannitol 1-phosphate [cytosol] + Pyruvate [cytosol]
   Genes: k141_61_60 or (k141_61_60 and k141_61_62)
   MetaNetX MNXR101677

64. Methanesulfonate transport via ABC system
   ATP [cytosol] + H2O [cytosol] + Methanesulfonate [extracellular space] => ADP [cytosol] + H+ [cytosol] + Methanesulfonate [cytosol] + Phosphate [cytosol]
   Genes: k141_63_46
   MetaNetX MNXR101741

65. NADH: quinone oxidoreductas, NQR-type
   4 H+ [cytosol] + Sodium [cytosol] + NADH [cytosol] + Ubiquinone-8 [cytosol] => 3 H+ [periplasm] + Sodium [periplasm] + NAD+ [cytosol] + Ubiquinol-8 [cytosol]
   Genes: k141_27_47 and k141_27_48 and k141_27_49 and k141_27_51
   MetaNetX MNXR101878

66. Sodium proton antiporter (H:NA is 2)
   2 H+ [extracellular space] + Sodium [cytosol] => 2 H+ [cytosol] + Sodium [extracellular space]
   Genes: k141_49_19 or k141_57_464 or (k141_35_143 and k141_49_19)
   Rhea 29251, 29252; MetaNetX MNXR101915

67. Octadecanoate transport via proton symport
   H+ [periplasm] + Octadecanoate (n-C18:0) [periplasm] => H+ [cytosol] + Octadecanoate (n-C18:0) [cytosol]
   MetaNetX MNXR102142

68. Octadecenoate transport via proton symport
   H+ [periplasm] + Octadecenoate (n-C18:1) [periplasm] => H+ [cytosol] + Octadecenoate (n-C18:1) [cytosol]
   MetaNetX MNXR102143

69. OXAt_1
   Oxalate [extracellular space] <=> Oxalate [cytosol]

70. Inorganic diphosphatase (sodium translocation)
   H2O [cytosol] + Sodium [cytosol] + Diphosphate [cytosol] => H+ [cytosol] + Sodium [extracellular space] + 2 Phosphate [cytosol]
   Genes: k141_27_46
   MetaNetX MNXR103072

71. Propanoyl phosphate transport (transport mechanism unknown - evidence from biolog data)
   Propanoyl phosphate [extracellular space] <=> Propanoyl phosphate [cytosol]

72. L-proline transport via ABC system
   ATP [cytosol] + H2O [cytosol] + L-Proline [extracellular space] => ADP [cytosol] + H+ [cytosol] + Phosphate [cytosol] + L-Proline [cytosol]
   Genes: k141_10_28 or k141_12_19 or k141_49_78 or k141_57_88 or k141_60_8
   Rhea 29815, 29816; MetaNetX MNXR103210

73. Putrescine transport via ABC system, EC 3.6.3.31
   ATP [cytosol] + H2O [cytosol] + Putrescine [extracellular space] => ADP [cytosol] + H+ [cytosol] + Phosphate [cytosol] + Putrescine [cytosol]
   Genes: k141_27_202 or k141_27_79 or k141_49_78 or k141_61_34
   Rhea 29995, 29996; MetaNetX MNXR103338

74. Raffinose transport in via proton symport
   H+ [extracellular space] + Raffinose [extracellular space] => H+ [cytosol] + Raffinose [cytosol]
   MetaNetX MNXR103416

75. L-serine transport via ABC system (periplasm)
   ATP [cytosol] + H2O [cytosol] + L-Serine [periplasm] => ADP [cytosol] + H+ [cytosol] + Phosphate [cytosol] + L-Serine [cytosol]
   Genes: k141_12_19
   MetaNetX MNXR104351

76. Siderophore Mediated Iron Acquisition: Staphyloferrin B transport via ABC
   ATP [cytosol] + H2O [cytosol] + Iron bound extracellular staphyloferrin A [extracellular space] => ADP [cytosol] + Fe2+ [cytosol] + H+ [cytosol] + Phosphate [cytosol] + Staphyloferrin A [cytosol]
   Genes: k141_57_355

77. Siderophore Mediated Iron Acquisition: Staphyloferrin A export
   ATP [cytosol] + H2O [cytosol] + Staphyloferrin A [cytosol] => ADP [cytosol] + H+ [cytosol] + Phosphate [cytosol] + Staphyloferrin A [extracellular space]
   Genes: k141_57_355

78. Sulfate transport in via proton symport
   H+ [extracellular space] + Sulfate [extracellular space] => H+ [cytosol] + Sulfate [cytosol]
   Genes: k141_49_6
   Rhea 28574, 28575; MetaNetX MNXR104466

79. Spermidine transport via ABC system, EC 3.6.3.31
   ATP [cytosol] + H2O [cytosol] + Spermidine [extracellular space] => ADP [cytosol] + H+ [cytosol] + Phosphate [cytosol] + Spermidine [cytosol]
   Genes: k141_27_202 or k141_27_79
   Rhea 29999, 30000; MetaNetX MNXR104494

80. Sucrose transport via PEP:Pyr PTS
   Phosphoenolpyruvate [cytosol] + Sucrose [extracellular space] => Pyruvate [cytosol] + Sucrose 6-phosphate [cytosol]
   Genes: k141_61_62
   MetaNetX MNXR104643

81. Sulfate transport via ABC system, EC 3.6.3.25
   ATP [cytosol] + H2O [cytosol] + Sulfate [extracellular space] => ADP [cytosol] + H+ [cytosol] + Phosphate [cytosol] + Sulfate [cytosol]
   Genes: k141_10_28 or k141_27_202 or k141_49_6 or (k141_10_28 and k141_49_6)
   Rhea 10192, 10193; MetaNetX MNXR104655

82. D-tartrate transport (transport mechanism unknown - evidence from biolog data)
   D-tartrate [extracellular space] <=> D-tartrate [cytosol]

83. Thiamine transport via ABC system
   ATP [cytosol] + H2O [cytosol] + Thiamin [extracellular space] => ADP [cytosol] + H+ [cytosol] + Phosphate [cytosol] + Thiamin [cytosol]
   Genes: k141_63_179
   MetaNetX MNXR138862

84. Trehalose transport via PEP:Pyr PTS, EC 2.7.1.69
   Phosphoenolpyruvate [cytosol] + Trehalose [extracellular space] => Pyruvate [cytosol] + Alpha,alpha'-Trehalose 6-phosphate [cytosol]
   Genes: k141_61_62
   MetaNetX MNXR104931

85. Thiosulfate transport via ABC system, EC 3.6.3.25
   ATP [cytosol] + H2O [cytosol] + Thiosulfate [extracellular space] => ADP [cytosol] + H+ [cytosol] + Phosphate [cytosol] + Thiosulfate [cytosol]
   Genes: k141_10_28 and k141_49_6
   Rhea 29871, 29872; MetaNetX MNXR104964

86. L-valine transport via ABC system
   ATP [cytosol] + H2O [cytosol] + L-Valine [extracellular space] => ADP [cytosol] + H+ [cytosol] + Phosphate [cytosol] + L-Valine [cytosol]
   Genes: k141_10_28 or k141_12_19 or k141_60_8
   Rhea 29803, 29804; MetaNetX MNXR105187

87. Xylotriose ABC transport
   ATP [cytosol] + H2O [cytosol] + Xylotriose [extracellular space] => ADP [cytosol] + H+ [cytosol] + Phosphate [cytosol] + Xylotriose [cytosol]
   MetaNetX MNXR105250

88. Oligo-xylan ABC transport
   ATP [cytosol] + H2O [cytosol] + Xylan (4 backbone units, 1 glcur side chain) [extracellular space] => ADP [cytosol] + H+ [cytosol] + Phosphate [cytosol] + Xylan (4 backbone units, 1 glcur side chain) [cytosol]
   MetaNetX MNXR105251

89. Xylobiose ABC transport
   ATP [cytosol] + H2O [cytosol] + Xylobiose [extracellular space] => ADP [cytosol] + H+ [cytosol] + Phosphate [cytosol] + Xylobiose [cytosol]
   MetaNetX MNXR105252

90. D-xylose transport via ABC system
   ATP [cytosol] + H2O [cytosol] + D-Xylose [extracellular space] => ADP [cytosol] + H+ [cytosol] + Phosphate [cytosol] + D-Xylose [cytosol]
   Genes: k141_60_194
   Rhea 29899, 29900; MetaNetX MNXR105268

91. D-xylose transport in via proton symport
   H+ [extracellular space] + D-Xylose [extracellular space] => H+ [cytosol] + D-Xylose [cytosol]
   Genes: k141_2_19 or k141_57_205
   Rhea 28959, 28960; MetaNetX MNXR105271

92. Facilitated diffusion
   Folate [extracellular space] => Folate [cytosol]
   MetaNetX MNXR105408

93. Acetoin transport via ABC system
   R Acetoin [extracellular space] + ATP [cytosol] + H2O [cytosol] => R Acetoin [cytosol] + ADP [cytosol] + H+ [cytosol] + Phosphate [cytosol]
   Genes: k141_60_8 or (k141_32_85 and k141_57_88 and k141_60_8)
   MetaNetX MNXR95424

94. Acetoin efflux  via ABC system
   R Acetoin [cytosol] + ATP [cytosol] + H2O [cytosol] => R Acetoin [extracellular space] + ADP [cytosol] + H+ [cytosol] + Phosphate [cytosol]
   Genes: k141_32_85 and k141_57_88 and k141_60_8
   MetaNetX MNXR95425

95. Cobalt (Co+2) transport via diffusion (extracellular to cytoplasm)
   Co2+ [cytosol] <=> Co2+ [extracellular space]
   Genes: k141_60_34 or k141_60_446
   Rhea 28578, 28579; MetaNetX MNXR96821

96. Cobalt transport via ABC system
   ATP [cytosol] + Co2+ [extracellular space] + H2O [cytosol] => ADP [cytosol] + Co2+ [cytosol] + H+ [cytosol] + Phosphate [cytosol]
   Genes: k141_63_46
   Rhea 32779, 32780; MetaNetX MNXR96862

97. Copper transport via ABC system, EC 3.6.3.4
   ATP [cytosol] + Copper [extracellular space] + H2O [cytosol] => ADP [cytosol] + Copper [cytosol] + H+ [cytosol] + Phosphate [cytosol]
   Genes: k141_57_198
   Rhea 10376, 10377; MetaNetX MNXR96952

98. Copper export via ATPase, EC 3.6.3.4
   ATP [cytosol] + Copper [cytosol] + H2O [cytosol] => ADP [cytosol] + Copper [extracellular space] + H+ [cytosol] + Phosphate [cytosol]
   Genes: k141_57_198 or k141_57_93 or (k141_57_198 and k141_57_93)
   Rhea 10376, 10377; MetaNetX MNXR96950

99. Manganese transport via ABC system, EC 3.6.3.35
   ATP [cytosol] + H2O [cytosol] + Manganese [extracellular space] => ADP [cytosol] + H+ [cytosol] + Manganese [cytosol] + Phosphate [cytosol]
   Genes: k141_63_202 or k141_63_236 or (k141_27_79 and k141_63_142) or (k141_27_78 and k141_63_142 and k141_63_202)
   Rhea 17365, 17366; MetaNetX MNXR101680

100. Mn2t
   2 H+ [extracellular space] + Manganese [cytosol] => 2 H+ [cytosol] + Manganese [extracellular space]
   Genes: k141_1_31

101. Manganese transport in via proton symport
   H+ [extracellular space] + Manganese [extracellular space] => H+ [cytosol] + Manganese [cytosol]
   Genes: k141_1_31
   Rhea 29007, 29008; MetaNetX MNXR101681

102. Molybdate transport via ABC system, EC 3.6.3.29
   ATP [cytosol] + H2O [cytosol] + Molybdate [extracellular space] => ADP [cytosol] + H+ [cytosol] + Molybdate [cytosol] + Phosphate [cytosol]
   Genes: k141_10_28 or k141_52_10 or k141_57_272
   Rhea 22020, 22021; MetaNetX MNXR101689

103. T06232b, EC 3.6.3.29
   ATP [cytosol] + H2O [cytosol] + Molybdate [cytosol] => ADP [cytosol] + H+ [cytosol] + Molybdate [extracellular space] + Phosphate [cytosol]
   Genes: k141_52_10

104. Nickel transport via ABC system, EC 3.6.3.24
   ATP [cytosol] + H2O [cytosol] + Nickel [extracellular space] => ADP [cytosol] + H+ [cytosol] + Nickel [cytosol] + Phosphate [cytosol]
   Genes: k141_32_83
   Rhea 15557, 15558; MetaNetX MNXR101959

105. Nickel transport in/out via permease(noH+)
   Nickel [cytosol] <=> Nickel [extracellular space]
   Genes: k141_60_34
   Rhea 29831, 29832; MetaNetX MNXR101958

106. Zinc transport out via antiport
   H+ [extracellular space] + Potassium [extracellular space] + Zinc [cytosol] => H+ [cytosol] + Potassium [cytosol] + Zinc [extracellular space]
   Genes: k141_57_34
   MetaNetX MNXR105279

107. Zinc transport via ABC system, EC 3.6.3.5
   ATP [cytosol] + H2O [cytosol] + Zinc [extracellular space] => ADP [cytosol] + H+ [cytosol] + Phosphate [cytosol] + Zinc [cytosol]
   Genes: k141_63_142 or k141_63_202 or (k141_63_142 and k141_63_202) or (k141_27_78 and k141_63_142 and k141_63_202)
   Rhea 29795, 29796; MetaNetX MNXR105281

Genes: k141_61_62, k141_60_8, k141_32_85, k141_57_88, k141_10_28, k141_12_19, k141_57_205, k141_32_83, k141_35_214, k141_57_198, k141_57_93, k141_57_34, k141_49_78, k141_60_77, k141_60_34, k141_60_446, k141_63_46, k141_27_202, k141_49_143, k141_57_233, k141_63_77, k141_57_355, k141_61_44, k141_57_356, k141_63_202, k141_57_400, k141_27_169, k141_63_17, k141_2_19, k141_63_148, k141_60_194, k141_49_70, k141_49_74, k141_57_197, k141_57_199, k141_35_143, k141_12_86, k141_61_60, k141_63_236, k141_27_79, k141_63_142, k141_27_78, k141_1_31, k141_52_10, k141_57_272, k141_27_47, k141_27_48, k141_27_49, k141_27_51, k141_49_19, k141_57_464, k141_27_46, k141_61_34, k141_49_6, k141_63_179

Subsystem: Transport